Fatty acid metabolism - Galleria mellonella (greater wax moth)
KEGG pathway gmw01212
Organism: Galleria mellonella (greater wax moth) (Eukaryotes > Animals > Insects > Lepidoptera)
Derived from the reference map by orthology, which does not show that the pathway is active here.
Only part of this genome's gene assignments is listed here.
Class: Pathway map

## Fatty acid biosynthesis, elongation (module M00083, complete in this genome)
1) Acetyl-[acyl-carrier protein] + Malonyl-[acyl-carrier protein] => Acetoacetyl-[acp]. Acetyl-[acyl-carrier protein] + Malonyl-[acyl-carrier protein] <=> Acetoacetyl-[acp] + CO2 + Acyl-carrier protein (R04355, EC 2.3.1.179, 2.3.1.85). Catalysed by fatty acid synthase, animal type: 113512280, 113513894, 113514917, 113514967, 113515168, 113515170, 113515172, FASN1 (113522304), 113523091; 3-oxoacyl-[acyl-carrier-protein] synthase II: 113517307.
2) Acetoacetyl-[acp] => (3R)-3-Hydroxybutanoyl-[acyl-carrier protein]. (3R)-3-Hydroxybutanoyl-[acyl-carrier protein] + NADP+ <=> Acetoacetyl-[acp] + NADPH + H+ (R04533, EC 2.3.1.85). Catalysed by fatty acid synthase, animal type: 113512280, 113513894, 113514917, 113514967, 113515168, 113515170, 113515172, FASN1, 113523091.
3) (3R)-3-Hydroxybutanoyl-[acyl-carrier protein] => But-2-enoyl-[acyl-carrier protein]. (3R)-3-Hydroxybutanoyl-[acyl-carrier protein] <=> But-2-enoyl-[acyl-carrier protein] + H2O (R04428, EC 2.3.1.85). Catalysed by fatty acid synthase, animal type: 113512280, 113513894, 113514917, 113514967, 113515168, 113515170, 113515172, FASN1, 113523091.
4) But-2-enoyl-[acyl-carrier protein] => Butyryl-[acp]. Butyryl-[acp] + NADP+ <=> But-2-enoyl-[acyl-carrier protein] + NADPH + H+ (R04430, EC 2.3.1.85, 1.3.1.-). Catalysed by fatty acid synthase, animal type: 113512280, 113513894, 113514917, 113514967, 113515168, 113515170, 113515172, FASN1, 113523091; mitochondrial enoyl-[acyl-carrier protein] reductase / trans-2-enoyl-CoA reductase: 113515936.
5) Butyryl-[acp] + Malonyl-[acyl-carrier protein] => 3-Oxohexanoyl-[acp]. Butyryl-[acp] + Malonyl-[acyl-carrier protein] <=> 3-Oxohexanoyl-[acp] + CO2 + Acyl-carrier protein (R04952, EC 2.3.1.179, 2.3.1.85). Catalysed by fatty acid synthase, animal type: 113512280, 113513894, 113514917, 113514967, 113515168, 113515170, 113515172, FASN1, 113523091; 3-oxoacyl-[acyl-carrier-protein] synthase II: 113517307.
6) 3-Oxohexanoyl-[acp] => (3R)-3-Hydroxyhexanoyl-[acyl-carrier protein]. (3R)-3-Hydroxyhexanoyl-[acyl-carrier protein] + NADP+ <=> 3-Oxohexanoyl-[acp] + NADPH + H+ (R04953, EC 2.3.1.85). Catalysed by fatty acid synthase, animal type: 113512280, 113513894, 113514917, 113514967, 113515168, 113515170, 113515172, FASN1, 113523091.
7) (3R)-3-Hydroxyhexanoyl-[acyl-carrier protein] => trans-Hex-2-enoyl-[acp]. (3R)-3-Hydroxyhexanoyl-[acyl-carrier protein] <=> trans-Hex-2-enoyl-[acp] + H2O (R04954, EC 2.3.1.85). Catalysed by fatty acid synthase, animal type: 113512280, 113513894, 113514917, 113514967, 113515168, 113515170, 113515172, FASN1, 113523091.
8) trans-Hex-2-enoyl-[acp] => Hexanoyl-[acp]. Hexanoyl-[acp] + NADP+ <=> trans-Hex-2-enoyl-[acp] + NADPH + H+ (R04956, EC 2.3.1.85, 1.3.1.-). Catalysed by fatty acid synthase, animal type: 113512280, 113513894, 113514917, 113514967, 113515168, 113515170, 113515172, FASN1, 113523091; mitochondrial enoyl-[acyl-carrier protein] reductase / trans-2-enoyl-CoA reductase: 113515936.
9) Hexanoyl-[acp] + Malonyl-[acyl-carrier protein] => 3-Oxooctanoyl-[acp]. Hexanoyl-[acp] + Malonyl-[acyl-carrier protein] <=> 3-Oxooctanoyl-[acp] + CO2 + Acyl-carrier protein (R04957, EC 2.3.1.179, 2.3.1.85). Catalysed by fatty acid synthase, animal type: 113512280, 113513894, 113514917, 113514967, 113515168, 113515170, 113515172, FASN1, 113523091; 3-oxoacyl-[acyl-carrier-protein] synthase II: 113517307.
10) 3-Oxooctanoyl-[acp] => (3R)-3-Hydroxyoctanoyl-[acyl-carrier protein]. (3R)-3-Hydroxyoctanoyl-[acyl-carrier protein] + NADP+ <=> 3-Oxooctanoyl-[acp] + NADPH + H+ (R04536, EC 2.3.1.85). Catalysed by fatty acid synthase, animal type: 113512280, 113513894, 113514917, 113514967, 113515168, 113515170, 113515172, FASN1, 113523091.
11) (3R)-3-Hydroxyoctanoyl-[acyl-carrier protein] => trans-Oct-2-enoyl-[acp]. (3R)-3-Hydroxyoctanoyl-[acyl-carrier protein] <=> trans-Oct-2-enoyl-[acp] + H2O (R04537, EC 2.3.1.85). Catalysed by fatty acid synthase, animal type: 113512280, 113513894, 113514917, 113514967, 113515168, 113515170, 113515172, FASN1, 113523091.
12) trans-Oct-2-enoyl-[acp] => Octanoyl-[acp]. Octanoyl-[acp] + NADP+ <=> trans-Oct-2-enoyl-[acp] + NADPH + H+ (R04959, EC 2.3.1.85, 1.3.1.-). Catalysed by fatty acid synthase, animal type: 113512280, 113513894, 113514917, 113514967, 113515168, 113515170, 113515172, FASN1, 113523091; mitochondrial enoyl-[acyl-carrier protein] reductase / trans-2-enoyl-CoA reductase: 113515936.
13) Octanoyl-[acp] + Malonyl-[acyl-carrier protein] => 3-Oxodecanoyl-[acp]. Octanoyl-[acp] + Malonyl-[acyl-carrier protein] <=> 3-Oxodecanoyl-[acp] + CO2 + Acyl-carrier protein (R04960, EC 2.3.1.179, 2.3.1.85). Catalysed by fatty acid synthase, animal type: 113512280, 113513894, 113514917, 113514967, 113515168, 113515170, 113515172, FASN1, 113523091; 3-oxoacyl-[acyl-carrier-protein] synthase II: 113517307.
14) 3-Oxodecanoyl-[acp] => (3R)-3-Hydroxydecanoyl-[acyl-carrier protein]. (3R)-3-Hydroxydecanoyl-[acyl-carrier protein] + NADP+ <=> 3-Oxodecanoyl-[acp] + NADPH (R04534, EC 2.3.1.85). Catalysed by fatty acid synthase, animal type: 113512280, 113513894, 113514917, 113514967, 113515168, 113515170, 113515172, FASN1, 113523091.
15) (3R)-3-Hydroxydecanoyl-[acyl-carrier protein] => trans-Dec-2-enoyl-[acp]. (3R)-3-Hydroxydecanoyl-[acyl-carrier protein] <=> trans-Dec-2-enoyl-[acp] + H2O (R04535, EC 2.3.1.85). Catalysed by fatty acid synthase, animal type: 113512280, 113513894, 113514917, 113514967, 113515168, 113515170, 113515172, FASN1, 113523091.
16) trans-Dec-2-enoyl-[acp] => Decanoyl-[acp]. Decanoyl-[acp] + NADP+ <=> trans-Dec-2-enoyl-[acp] + NADPH + H+ (R04962, EC 2.3.1.85, 1.3.1.-). Catalysed by fatty acid synthase, animal type: 113512280, 113513894, 113514917, 113514967, 113515168, 113515170, 113515172, FASN1, 113523091; mitochondrial enoyl-[acyl-carrier protein] reductase / trans-2-enoyl-CoA reductase: 113515936.
17) Decanoyl-[acp] + Malonyl-[acyl-carrier protein] => 3-Oxododecanoyl-[acp]. Decanoyl-[acp] + Malonyl-[acyl-carrier protein] <=> 3-Oxododecanoyl-[acp] + CO2 + Acyl-carrier protein (R04963, EC 2.3.1.179, 2.3.1.85). Catalysed by fatty acid synthase, animal type: 113512280, 113513894, 113514917, 113514967, 113515168, 113515170, 113515172, FASN1, 113523091; 3-oxoacyl-[acyl-carrier-protein] synthase II: 113517307.
18) 3-Oxododecanoyl-[acp] => (3R)-3-Hydroxydodecanoyl-[acyl-carrier protein]. (3R)-3-Hydroxydodecanoyl-[acyl-carrier protein] + NADP+ <=> 3-Oxododecanoyl-[acp] + NADPH + H+ (R04964, EC 2.3.1.85). Catalysed by fatty acid synthase, animal type: 113512280, 113513894, 113514917, 113514967, 113515168, 113515170, 113515172, FASN1, 113523091.
19) (3R)-3-Hydroxydodecanoyl-[acyl-carrier protein] => trans-Dodec-2-enoyl-[acp]. (3R)-3-Hydroxydodecanoyl-[acyl-carrier protein] <=> trans-Dodec-2-enoyl-[acp] + H2O (R04965, EC 2.3.1.85). Catalysed by fatty acid synthase, animal type: 113512280, 113513894, 113514917, 113514967, 113515168, 113515170, 113515172, FASN1, 113523091.
20) trans-Dodec-2-enoyl-[acp] => Dodecanoyl-[acyl-carrier protein]. Dodecanoyl-[acyl-carrier protein] + NADP+ <=> trans-Dodec-2-enoyl-[acp] + NADPH + H+ (R04725, EC 2.3.1.85, 1.3.1.-). Catalysed by fatty acid synthase, animal type: 113512280, 113513894, 113514917, 113514967, 113515168, 113515170, 113515172, FASN1, 113523091; mitochondrial enoyl-[acyl-carrier protein] reductase / trans-2-enoyl-CoA reductase: 113515936.
21) Dodecanoyl-[acyl-carrier protein] + Malonyl-[acyl-carrier protein] => 3-Oxotetradecanoyl-[acp]. Dodecanoyl-[acyl-carrier protein] + Malonyl-[acyl-carrier protein] <=> 3-Oxotetradecanoyl-[acp] + CO2 + Acyl-carrier protein (R04726, EC 2.3.1.179, 2.3.1.85). Catalysed by fatty acid synthase, animal type: 113512280, 113513894, 113514917, 113514967, 113515168, 113515170, 113515172, FASN1, 113523091; 3-oxoacyl-[acyl-carrier-protein] synthase II: 113517307.
22) 3-Oxotetradecanoyl-[acp] => (3R)-3-Hydroxytetradecanoyl-[acyl-carrier protein]. (3R)-3-Hydroxytetradecanoyl-[acyl-carrier protein] + NADP+ <=> 3-Oxotetradecanoyl-[acp] + NADPH + H+ (R04566, EC 2.3.1.85). Catalysed by fatty acid synthase, animal type: 113512280, 113513894, 113514917, 113514967, 113515168, 113515170, 113515172, FASN1, 113523091.
23) (3R)-3-Hydroxytetradecanoyl-[acyl-carrier protein] => trans-Tetradec-2-enoyl-[acp]. (3R)-3-Hydroxytetradecanoyl-[acyl-carrier protein] <=> trans-Tetradec-2-enoyl-[acp] + H2O (R04568, EC 2.3.1.85). Catalysed by fatty acid synthase, animal type: 113512280, 113513894, 113514917, 113514967, 113515168, 113515170, 113515172, FASN1, 113523091.
24) trans-Tetradec-2-enoyl-[acp] => Tetradecanoyl-[acp]. Tetradecanoyl-[acp] + NADP+ <=> trans-Tetradec-2-enoyl-[acp] + NADPH + H+ (R04967, EC 2.3.1.85, 1.3.1.-). Catalysed by fatty acid synthase, animal type: 113512280, 113513894, 113514917, 113514967, 113515168, 113515170, 113515172, FASN1, 113523091; mitochondrial enoyl-[acyl-carrier protein] reductase / trans-2-enoyl-CoA reductase: 113515936.
25) Tetradecanoyl-[acp] + Malonyl-[acyl-carrier protein] => 3-Oxohexadecanoyl-[acp]. Tetradecanoyl-[acp] + Malonyl-[acyl-carrier protein] <=> 3-Oxohexadecanoyl-[acp] + CO2 + Acyl-carrier protein (R04968, EC 2.3.1.179, 2.3.1.85). Catalysed by fatty acid synthase, animal type: 113512280, 113513894, 113514917, 113514967, 113515168, 113515170, 113515172, FASN1, 113523091; 3-oxoacyl-[acyl-carrier-protein] synthase II: 113517307.
26) 3-Oxohexadecanoyl-[acp] => (3R)-3-Hydroxypalmitoyl-[acyl-carrier protein]. (3R)-3-Hydroxypalmitoyl-[acyl-carrier protein] + NADP+ <=> 3-Oxohexadecanoyl-[acp] + NADPH + H+ (R04543, EC 2.3.1.85). Catalysed by fatty acid synthase, animal type: 113512280, 113513894, 113514917, 113514967, 113515168, 113515170, 113515172, FASN1, 113523091.
27) (3R)-3-Hydroxypalmitoyl-[acyl-carrier protein] => trans-Hexadec-2-enoyl-[acp]. (3R)-3-Hydroxypalmitoyl-[acyl-carrier protein] <=> trans-Hexadec-2-enoyl-[acp] + H2O (R04544, EC 2.3.1.85). Catalysed by fatty acid synthase, animal type: 113512280, 113513894, 113514917, 113514967, 113515168, 113515170, 113515172, FASN1, 113523091.
28) trans-Hexadec-2-enoyl-[acp] => Hexadecanoyl-[acp]. Hexadecanoyl-[acp] + NADP+ <=> trans-Hexadec-2-enoyl-[acp] + NADPH + H+ (R04970, EC 2.3.1.85, 1.3.1.-). Catalysed by fatty acid synthase, animal type: 113512280, 113513894, 113514917, 113514967, 113515168, 113515170, 113515172, FASN1, 113523091; mitochondrial enoyl-[acyl-carrier protein] reductase / trans-2-enoyl-CoA reductase: 113515936.

## beta-Oxidation (module M00087, complete in this genome)
1) Palmitoyl-CoA => trans-Hexadec-2-enoyl-CoA. Palmitoyl-CoA + FAD <=> trans-Hexadec-2-enoyl-CoA + FADH2 (R01279, EC 1.3.3.6, 1.3.8.7, 1.3.8.9). Catalysed by acyl-CoA oxidase: 113518130, 113518438, 113518439; acyl-CoA dehydrogenase: Mcad (113518286); very long chain acyl-CoA dehydrogenase: Acadvl (113514068).
2) trans-Hexadec-2-enoyl-CoA <=> (S)-3-Hydroxyhexadecanoyl-CoA. (S)-3-Hydroxyhexadecanoyl-CoA <=> trans-Hexadec-2-enoyl-CoA + H2O (R04738, EC 4.2.1.17). Catalysed by enoyl-CoA hydratase: Echs1 (113517980); enoyl-CoA hydratase / long-chain 3-hydroxyacyl-CoA dehydrogenase: Mtpalpha (113516862).
3) (S)-3-Hydroxyhexadecanoyl-CoA <=> 3-Oxopalmitoyl-CoA. (S)-3-Hydroxyhexadecanoyl-CoA + NAD+ <=> 3-Oxopalmitoyl-CoA + NADH + H+ (R04737, EC 1.1.1.211). Catalysed by enoyl-CoA hydratase / long-chain 3-hydroxyacyl-CoA dehydrogenase: Mtpalpha.
4) 3-Oxopalmitoyl-CoA <=> Tetradecanoyl-CoA + Acetyl-CoA. Tetradecanoyl-CoA + Acetyl-CoA <=> CoA + 3-Oxopalmitoyl-CoA (R03991, EC 2.3.1.16). Catalysed by acetyl-CoA acyltransferase: Mtpbeta (113511107).
5) Tetradecanoyl-CoA => trans-Tetradec-2-enoyl-CoA. Tetradecanoyl-CoA + FAD <=> trans-Tetradec-2-enoyl-CoA + FADH2 (R03990, EC 1.3.3.6, 1.3.8.7, 1.3.8.9). Catalysed by acyl-CoA oxidase: 113518130, 113518438, 113518439; acyl-CoA dehydrogenase: Mcad; very long chain acyl-CoA dehydrogenase: Acadvl.
6) trans-Tetradec-2-enoyl-CoA <=> (S)-3-Hydroxytetradecanoyl-CoA. (S)-3-Hydroxytetradecanoyl-CoA <=> trans-Tetradec-2-enoyl-CoA + H2O (R04740, EC 4.2.1.17). Catalysed by enoyl-CoA hydratase: Echs1; enoyl-CoA hydratase / long-chain 3-hydroxyacyl-CoA dehydrogenase: Mtpalpha.
7) (S)-3-Hydroxytetradecanoyl-CoA <=> 3-Oxotetradecanoyl-CoA. (S)-3-Hydroxytetradecanoyl-CoA + NAD+ <=> 3-Oxotetradecanoyl-CoA + NADH (R04739, EC 1.1.1.211). Catalysed by enoyl-CoA hydratase / long-chain 3-hydroxyacyl-CoA dehydrogenase: Mtpalpha.
8) 3-Oxotetradecanoyl-CoA <=> Lauroyl-CoA + Acetyl-CoA. Lauroyl-CoA + Acetyl-CoA <=> CoA + 3-Oxotetradecanoyl-CoA (R03858, EC 2.3.1.16). Catalysed by acetyl-CoA acyltransferase: Mtpbeta.
9) Lauroyl-CoA => 2-trans-Dodecenoyl-CoA. Lauroyl-CoA + FAD <=> 2-trans-Dodecenoyl-CoA + FADH2 (R03857, EC 1.3.3.6, 1.3.8.7). Catalysed by acyl-CoA oxidase: 113518130, 113518438, 113518439; acyl-CoA dehydrogenase: Mcad.
10) 2-trans-Dodecenoyl-CoA <=> (S)-3-Hydroxydodecanoyl-CoA. (S)-3-Hydroxydodecanoyl-CoA <=> 2-trans-Dodecenoyl-CoA + H2O (R04170, EC 4.2.1.17). Catalysed by enoyl-CoA hydratase: Echs1; enoyl-CoA hydratase / long-chain 3-hydroxyacyl-CoA dehydrogenase: Mtpalpha.
11) (S)-3-Hydroxydodecanoyl-CoA <=> 3-Oxododecanoyl-CoA. (S)-3-Hydroxydodecanoyl-CoA + NAD+ <=> 3-Oxododecanoyl-CoA + NADH + H+ (R04741, EC 1.1.1.211). Catalysed by enoyl-CoA hydratase / long-chain 3-hydroxyacyl-CoA dehydrogenase: Mtpalpha.
12) 3-Oxododecanoyl-CoA <=> Decanoyl-CoA + Acetyl-CoA. Decanoyl-CoA + Acetyl-CoA <=> CoA + 3-Oxododecanoyl-CoA (R04742, EC 2.3.1.16). Catalysed by acetyl-CoA acyltransferase: Mtpbeta.
13) Decanoyl-CoA => trans-Dec-2-enoyl-CoA. Decanoyl-CoA + FAD <=> trans-Dec-2-enoyl-CoA + FADH2 (R04754, EC 1.3.3.6, 1.3.8.7). Catalysed by acyl-CoA oxidase: 113518130, 113518438, 113518439; acyl-CoA dehydrogenase: Mcad.
14) trans-Dec-2-enoyl-CoA <=> (S)-Hydroxydecanoyl-CoA. (S)-Hydroxydecanoyl-CoA <=> trans-Dec-2-enoyl-CoA + H2O (R04744, EC 4.2.1.17). Catalysed by enoyl-CoA hydratase: Echs1; enoyl-CoA hydratase / long-chain 3-hydroxyacyl-CoA dehydrogenase: Mtpalpha.
15) (S)-Hydroxydecanoyl-CoA <=> 3-Oxodecanoyl-CoA. (S)-Hydroxydecanoyl-CoA + NAD+ <=> 3-Oxodecanoyl-CoA + NADH + H+ (R04743, EC 1.1.1.211). Catalysed by enoyl-CoA hydratase / long-chain 3-hydroxyacyl-CoA dehydrogenase: Mtpalpha.
16) 3-Oxodecanoyl-CoA <=> Octanoyl-CoA + Acetyl-CoA. Octanoyl-CoA + Acetyl-CoA <=> CoA + 3-Oxodecanoyl-CoA (R03778, EC 2.3.1.16). Catalysed by acetyl-CoA acyltransferase: Mtpbeta.
17) Octanoyl-CoA => trans-Oct-2-enoyl-CoA. Octanoyl-CoA + FAD <=> trans-Oct-2-enoyl-CoA + FADH2 (R03777, EC 1.3.3.6, 1.3.8.7). Catalysed by acyl-CoA oxidase: 113518130, 113518438, 113518439; acyl-CoA dehydrogenase: Mcad.
18) trans-Oct-2-enoyl-CoA <=> (S)-3-Hydroxyoctanoyl-CoA. (S)-3-Hydroxyoctanoyl-CoA <=> trans-Oct-2-enoyl-CoA + H2O (R04746, EC 4.2.1.17). Catalysed by enoyl-CoA hydratase: Echs1; enoyl-CoA hydratase / long-chain 3-hydroxyacyl-CoA dehydrogenase: Mtpalpha.
19) (S)-3-Hydroxyoctanoyl-CoA <=> 3-Oxooctanoyl-CoA. (S)-3-Hydroxyoctanoyl-CoA + NAD+ <=> 3-Oxooctanoyl-CoA + NADH + H+ (R04745, EC 1.1.1.211). Catalysed by enoyl-CoA hydratase / long-chain 3-hydroxyacyl-CoA dehydrogenase: Mtpalpha.
20) 3-Oxooctanoyl-CoA <=> Hexanoyl-CoA + Acetyl-CoA. Hexanoyl-CoA + Acetyl-CoA <=> CoA + 3-Oxooctanoyl-CoA (R04747, EC 2.3.1.16). Catalysed by acetyl-CoA acyltransferase: Mtpbeta.
21) Hexanoyl-CoA => trans-Hex-2-enoyl-CoA. Hexanoyl-CoA + FAD <=> trans-Hex-2-enoyl-CoA + FADH2 (R04751, EC 1.3.3.6, 1.3.8.1, 1.3.8.5, 1.3.8.7). Catalysed by acyl-CoA oxidase: 113518130, 113518438, 113518439; butyryl-CoA dehydrogenase: Arc42 (113515048); acyl-CoA dehydrogenase: Mcad; short-chain 2-methylacyl-CoA dehydrogenase: Acade (113516587).
22) trans-Hex-2-enoyl-CoA <=> (S)-Hydroxyhexanoyl-CoA. (S)-Hydroxyhexanoyl-CoA <=> trans-Hex-2-enoyl-CoA + H2O (R04749, EC 4.2.1.17). Catalysed by enoyl-CoA hydratase: Echs1; enoyl-CoA hydratase / long-chain 3-hydroxyacyl-CoA dehydrogenase: Mtpalpha.
23) (S)-Hydroxyhexanoyl-CoA <=> 3-Oxohexanoyl-CoA. (S)-Hydroxyhexanoyl-CoA + NAD+ <=> 3-Oxohexanoyl-CoA + NADH + H+ (R04748, EC 1.1.1.211). Catalysed by enoyl-CoA hydratase / long-chain 3-hydroxyacyl-CoA dehydrogenase: Mtpalpha.
24) 3-Oxohexanoyl-CoA <=> Butanoyl-CoA + Acetyl-CoA. Acetyl-CoA + Butanoyl-CoA <=> CoA + 3-Oxohexanoyl-CoA (R01177, EC 2.3.1.16, 2.3.1.9). Catalysed by acetyl-CoA C-acetyltransferase: Acat1 (113515869); acetyl-CoA acyltransferase: Mtpbeta.
25) Butanoyl-CoA <=> Crotonoyl-CoA. Butanoyl-CoA + FAD <=> FADH2 + Crotonoyl-CoA (R01175, EC 1.3.3.6, 1.3.8.1, 1.3.8.7). Catalysed by acyl-CoA oxidase: 113518130, 113518438, 113518439; butyryl-CoA dehydrogenase: Arc42; acyl-CoA dehydrogenase: Mcad; short-chain 2-methylacyl-CoA dehydrogenase: Acade.
26) Crotonoyl-CoA <=> (S)-3-Hydroxybutanoyl-CoA. (S)-3-Hydroxybutanoyl-CoA <=> Crotonoyl-CoA + H2O (R03026, EC 4.2.1.17). Catalysed by enoyl-CoA hydratase: Echs1; enoyl-CoA hydratase / long-chain 3-hydroxyacyl-CoA dehydrogenase: Mtpalpha.
27) (S)-3-Hydroxybutanoyl-CoA <=> Acetoacetyl-CoA. Reaction R01975.
28) Acetoacetyl-CoA <=> Acetyl-CoA. 2 Acetyl-CoA <=> CoA + Acetoacetyl-CoA (R00238, EC 2.3.1.16, 2.3.1.9). Catalysed by acetyl-CoA C-acetyltransferase: Acat1; acetyl-CoA acyltransferase: Mtpbeta.

## Fatty acid elongation in mitochondria (module M00085, complete in this genome)
1) Acyl-CoA + Acetyl-CoA => 3-Oxoacyl-CoA. Acyl-CoA + Acetyl-CoA <=> CoA + 3-Oxoacyl-CoA (R00391, EC 2.3.1.16). Catalysed by acetyl-CoA acyltransferase: Mtpbeta.
2) 3-Oxoacyl-CoA => (3S)-3-Hydroxyacyl-CoA. (3S)-3-Hydroxyacyl-CoA + NAD+ <=> 3-Oxoacyl-CoA + NADH + H+ (R01778, EC 1.1.1.211). Catalysed by enoyl-CoA hydratase / long-chain 3-hydroxyacyl-CoA dehydrogenase: Mtpalpha.
3) (3S)-3-Hydroxyacyl-CoA => trans-2,3-Dehydroacyl-CoA. (3S)-3-Hydroxyacyl-CoA <=> trans-2,3-Dehydroacyl-CoA + H2O (R02685, EC 4.2.1.17). Catalysed by enoyl-CoA hydratase: Echs1; enoyl-CoA hydratase / long-chain 3-hydroxyacyl-CoA dehydrogenase: Mtpalpha.
4) trans-2,3-Dehydroacyl-CoA => Acyl-CoA. Acyl-CoA + NADP+ <=> trans-2,3-Dehydroacyl-CoA + NADPH + H+ (R07162, EC 1.3.1.38). Catalysed by mitochondrial enoyl-[acyl-carrier protein] reductase / trans-2-enoyl-CoA reductase: 113515936.
5) From the substrate of step 1: Butanoyl-CoA + Acetyl-CoA <=> 3-Oxohexanoyl-CoA. Reaction R01177 (Acat1, Mtpbeta), as in step 24 of module M00087.
6) 3-Oxohexanoyl-CoA <=> (S)-Hydroxyhexanoyl-CoA. Reaction R04748 (Mtpalpha), as in step 23 of module M00087.
7) (S)-Hydroxyhexanoyl-CoA <=> trans-Hex-2-enoyl-CoA. Reaction R04749 (Echs1, Mtpalpha), as in step 22 of module M00087.
8) trans-Hex-2-enoyl-CoA => Hexanoyl-CoA. trans-Hex-2-enoyl-CoA + NADPH + H+ <=> Hexanoyl-CoA + NADP+ (R06985, EC 1.3.1.38). Catalysed by mitochondrial enoyl-[acyl-carrier protein] reductase / trans-2-enoyl-CoA reductase: 113515936.
9) Hexanoyl-CoA + Acetyl-CoA <=> 3-Oxooctanoyl-CoA. Reaction R04747 (Mtpbeta), as in step 20 of module M00087.
10) 3-Oxooctanoyl-CoA <=> (S)-3-Hydroxyoctanoyl-CoA. Reaction R04745 (Mtpalpha), as in step 19 of module M00087.
11) (S)-3-Hydroxyoctanoyl-CoA <=> trans-Oct-2-enoyl-CoA. Reaction R04746 (Echs1, Mtpalpha), as in step 18 of module M00087.
12) trans-Oct-2-enoyl-CoA => Octanoyl-CoA. Octanoyl-CoA + NADP+ <=> trans-Oct-2-enoyl-CoA + NADPH + H+ (R03776, EC 1.3.1.38). Catalysed by mitochondrial enoyl-[acyl-carrier protein] reductase / trans-2-enoyl-CoA reductase: 113515936.
13) Octanoyl-CoA + Acetyl-CoA <=> 3-Oxodecanoyl-CoA. Reaction R03778 (Mtpbeta), as in step 16 of module M00087.
14) 3-Oxodecanoyl-CoA <=> (S)-Hydroxydecanoyl-CoA. Reaction R04743 (Mtpalpha), as in step 15 of module M00087.
15) (S)-Hydroxydecanoyl-CoA <=> trans-Dec-2-enoyl-CoA. Reaction R04744 (Echs1, Mtpalpha), as in step 14 of module M00087.
16) trans-Dec-2-enoyl-CoA => Decanoyl-CoA. Decanoyl-CoA + NADP+ <=> trans-Dec-2-enoyl-CoA + NADPH + H+ (R04753, EC 1.3.1.38). Catalysed by mitochondrial enoyl-[acyl-carrier protein] reductase / trans-2-enoyl-CoA reductase: 113515936.
17) Decanoyl-CoA + Acetyl-CoA <=> 3-Oxododecanoyl-CoA. Reaction R04742 (Mtpbeta), as in step 12 of module M00087.
18) 3-Oxododecanoyl-CoA <=> (S)-3-Hydroxydodecanoyl-CoA. Reaction R04741 (Mtpalpha), as in step 11 of module M00087.
19) (S)-3-Hydroxydodecanoyl-CoA <=> 2-trans-Dodecenoyl-CoA. Reaction R04170 (Echs1, Mtpalpha), as in step 10 of module M00087.
20) 2-trans-Dodecenoyl-CoA => Lauroyl-CoA. Lauroyl-CoA + NADP+ <=> 2-trans-Dodecenoyl-CoA + NADPH + H+ (R03856, EC 1.3.1.38). Catalysed by mitochondrial enoyl-[acyl-carrier protein] reductase / trans-2-enoyl-CoA reductase: 113515936.
21) Lauroyl-CoA + Acetyl-CoA <=> 3-Oxotetradecanoyl-CoA. Reaction R03858 (Mtpbeta), as in step 8 of module M00087.
22) 3-Oxotetradecanoyl-CoA <=> (S)-3-Hydroxytetradecanoyl-CoA. Reaction R04739 (Mtpalpha), as in step 7 of module M00087.
23) (S)-3-Hydroxytetradecanoyl-CoA <=> trans-Tetradec-2-enoyl-CoA. Reaction R04740 (Echs1, Mtpalpha), as in step 6 of module M00087.
24) trans-Tetradec-2-enoyl-CoA => Tetradecanoyl-CoA. Tetradecanoyl-CoA + NADP+ <=> trans-Tetradec-2-enoyl-CoA + NADPH + H+ (R03989, EC 1.3.1.38). Catalysed by mitochondrial enoyl-[acyl-carrier protein] reductase / trans-2-enoyl-CoA reductase: 113515936.
25) Tetradecanoyl-CoA + Acetyl-CoA <=> 3-Oxopalmitoyl-CoA. Reaction R03991 (Mtpbeta), as in step 4 of module M00087.
26) 3-Oxopalmitoyl-CoA <=> (S)-3-Hydroxyhexadecanoyl-CoA. Reaction R04737 (Mtpalpha), as in step 3 of module M00087.
27) (S)-3-Hydroxyhexadecanoyl-CoA <=> trans-Hexadec-2-enoyl-CoA. Reaction R04738 (Echs1, Mtpalpha), as in step 2 of module M00087.
28) trans-Hexadec-2-enoyl-CoA => Palmitoyl-CoA. Palmitoyl-CoA + NADP+ <=> trans-Hexadec-2-enoyl-CoA + NADPH + H+ (R01278, EC 1.3.1.38). Catalysed by mitochondrial enoyl-[acyl-carrier protein] reductase / trans-2-enoyl-CoA reductase: 113515936.

## Fatty acid biosynthesis, initiation (module M00082, complete in this genome)
1) Acetyl-CoA => Malonyl-CoA. ATP + Acetyl-CoA + HCO3- <=> ADP + Orthophosphate + Malonyl-CoA (R00742, EC 6.4.1.2). Catalysed by acetyl-CoA carboxylase / biotin carboxylase 1: ACC (113509496).
2) Malonyl-CoA => Malonyl-[acyl-carrier protein]. Malonyl-CoA + Acyl-carrier protein <=> CoA + Malonyl-[acyl-carrier protein] (R01626, EC 2.3.1.39, 2.3.1.85). Catalysed by [acyl-carrier-protein] S-malonyltransferase: beg (113510935); fatty acid synthase, animal type: 113512280, 113513894, 113514917, 113514967, 113515168, 113515170, 113515172, FASN1, 113523091.
3) From the substrate of step 1: Acetyl-CoA => Acetyl-[acyl-carrier protein]. Acetyl-CoA + Acyl-carrier protein <=> CoA + Acetyl-[acyl-carrier protein] (R01624, EC 2.3.1.85). Catalysed by fatty acid synthase, animal type: 113512280, 113513894, 113514917, 113514967, 113515168, 113515170, 113515172, FASN1, 113523091.
4) Acetyl-[acyl-carrier protein] + Malonyl-[acyl-carrier protein] => Acetoacetyl-[acp]. Reaction R04355 (113512280, 113513894, 113514917, 113514967, 113515168, 113515170, 113515172, FASN1, 113523091, 113517307), as in step 1 of module M00083.

## beta-Oxidation, peroxisome, VLCFA (module M00861, partly present)
1) (6Z,9Z,12Z,15Z,18Z,21Z)-Tetracosahexaenoyl-CoA => (2E,6Z,9Z,12Z,15Z,18Z,21Z)-Tetracosaheptaenoyl-CoA. (6Z,9Z,12Z,15Z,18Z,21Z)-Tetracosahexaenoyl-CoA + Oxygen <=> (2E,6Z,9Z,12Z,15Z,18Z,21Z)-Tetracosaheptaenoyl-CoA + Hydrogen peroxide (R07934, EC 1.3.3.6). Catalysed by acyl-CoA oxidase: 113518130, 113518438, 113518439.
2) (2E,6Z,9Z,12Z,15Z,18Z,21Z)-Tetracosaheptaenoyl-CoA => (3R,6Z,9Z,12Z,15Z,18Z,21Z)-3-Hydroxytetracosahexaenoyl-CoA. (3R,6Z,9Z,12Z,15Z,18Z,21Z)-3-Hydroxytetracosahexaenoyl-CoA <=> (2E,6Z,9Z,12Z,15Z,18Z,21Z)-Tetracosaheptaenoyl-CoA + H2O (R07935, EC 4.2.1.119). Catalysed by (3R)-3-hydroxyacyl-CoA dehydrogenase / 3a,7a,12a-trihydroxy-5b-cholest-24-enoyl-CoA hydratase / enoyl-CoA hydratase 2: 113522002.
3) (3R,6Z,9Z,12Z,15Z,18Z,21Z)-3-Hydroxytetracosahexaenoyl-CoA => (6Z,9Z,12Z,15Z,18Z,21Z)-3-Oxotetracosahexaenoyl-CoA. (3R,6Z,9Z,12Z,15Z,18Z,21Z)-3-Hydroxytetracosahexaenoyl-CoA + NAD+ <=> (6Z,9Z,12Z,15Z,18Z,21Z)-3-Oxotetracosahexaenoyl-CoA + NADH + H+ (R07936, EC 1.1.1.-). Catalysed by (3R)-3-hydroxyacyl-CoA dehydrogenase / 3a,7a,12a-trihydroxy-5b-cholest-24-enoyl-CoA hydratase / enoyl-CoA hydratase 2: 113522002.
4) (6Z,9Z,12Z,15Z,18Z,21Z)-3-Oxotetracosahexaenoyl-CoA => (4Z,7Z,10Z,13Z,16Z,19Z)-Docosahexaenoyl-CoA. Reaction R07937.
5) New starting compound: (6Z,9Z,12Z,15Z,18Z)-Tetracosapentaenoyl-CoA => (2E,6Z,9Z,12Z,15Z,18Z)-Tetracosahexaenoyl-CoA. (6Z,9Z,12Z,15Z,18Z)-Tetracosapentaenoyl-CoA + Oxygen <=> (2E,6Z,9Z,12Z,15Z,18Z)-Tetracosahexaenoyl-CoA + Hydrogen peroxide (R07950, EC 1.3.3.6). Catalysed by acyl-CoA oxidase: 113518130, 113518438, 113518439.
6) (2E,6Z,9Z,12Z,15Z,18Z)-Tetracosahexaenoyl-CoA => (3R,6Z,9Z,12Z,15Z,18Z)-3-Hydroxytetracosapentaenoyl-CoA. (3R,6Z,9Z,12Z,15Z,18Z)-3-Hydroxytetracosapentaenoyl-CoA <=> (2E,6Z,9Z,12Z,15Z,18Z)-Tetracosahexaenoyl-CoA + H2O (R07951, EC 4.2.1.119). Catalysed by (3R)-3-hydroxyacyl-CoA dehydrogenase / 3a,7a,12a-trihydroxy-5b-cholest-24-enoyl-CoA hydratase / enoyl-CoA hydratase 2: 113522002.
7) (3R,6Z,9Z,12Z,15Z,18Z)-3-Hydroxytetracosapentaenoyl-CoA => (6Z,9Z,12Z,15Z,18Z)-3-Oxotetracosapentaenoyl-CoA. (3R,6Z,9Z,12Z,15Z,18Z)-3-Hydroxytetracosapentaenoyl-CoA + NAD+ <=> (6Z,9Z,12Z,15Z,18Z)-3-Oxotetracosapentaenoyl-CoA + NADH + H+ (R07952, EC 1.1.1.-). Catalysed by (3R)-3-hydroxyacyl-CoA dehydrogenase / 3a,7a,12a-trihydroxy-5b-cholest-24-enoyl-CoA hydratase / enoyl-CoA hydratase 2: 113522002.
8) (6Z,9Z,12Z,15Z,18Z)-3-Oxotetracosapentaenoyl-CoA => (4Z,7Z,10Z,13Z,16Z)-Docosapentaenoyl-CoA. Reaction R07953.

## Further reactions
  Hexadecanoic acid => Palmitoyl-CoA. ATP + Hexadecanoic acid + CoA <=> AMP + Palmitoyl-CoA + Diphosphate (R01280, EC 6.2.1.3). Catalysed by long-chain-fatty-acid---CoA ligase: Acsl (113513543), 113516002; long-chain-fatty-acid---CoA ligase: bgm (113518256).
  Hexadecanoyl-[acp] => Hexadecanoic acid. Hexadecanoyl-[acp] + H2O <=> Acyl-carrier protein + Hexadecanoic acid (R01706, EC 2.3.1.85). Catalysed by fatty acid synthase, animal type: 113512280, 113513894, 113514917, 113514967, 113515168, 113515170, 113515172, FASN1, 113523091.
  Hexadecanoyl-[acp] => 3-Oxostearoyl-[acp]. Hexadecanoyl-[acp] + Malonyl-[acyl-carrier protein] <=> 3-Oxostearoyl-[acp] + Acyl-carrier protein + CO2 (R07762, EC 2.3.1.179, 2.3.1.199). Catalysed by 3-oxoacyl-[acyl-carrier-protein] synthase II: 113517307; elongation of very long chain fatty acids protein 6: Baldspot (113511911).
  Palmitoyl-CoA => 3-Oxostearoyl-CoA. Malonyl-CoA + Palmitoyl-CoA <=> 3-Oxostearoyl-CoA + CoA + CO2 (R07758, EC 2.3.1.199). Catalysed by elongation of very long chain fatty acids protein 6: Baldspot.
  3-Oxostearoyl-CoA => 3-Hydroxyoctadecanoyl-CoA. 3-Oxostearoyl-CoA + NADPH + H+ <=> 3-Hydroxyoctadecanoyl-CoA + NADP+ (R07759, EC 1.1.1.330). Catalysed by 17beta-estradiol 17-dehydrogenase / very-long-chain 3-oxoacyl-CoA reductase: spidey (113513252).
  (2E)-Octadecenoyl-CoA => Stearoyl-CoA. (2E)-Octadecenoyl-CoA + NADPH + H+ <=> Stearoyl-CoA + NADP+ (R07761, EC 1.3.1.93). Catalysed by very-long-chain enoyl-CoA reductase: Sc2 (113518359).
  L-Palmitoylcarnitine => Palmitoyl-CoA. Palmitoyl-CoA + L-Carnitine <=> CoA + L-Palmitoylcarnitine (R01923, EC 2.3.1.21). Catalysed by carnitine O-palmitoyltransferase 1, liver isoform: whd (113519534); carnitine O-palmitoyltransferase 2: CPT2 (113512443).
  Malonate => Malonyl-CoA. ATP + Malonate + CoA <=> AMP + Diphosphate + Malonyl-CoA (R12300, EC 6.2.1.76, 6.2.1.-). Catalysed by malonyl-CoA/methylmalonyl-CoA synthetase: Acsf3 (113511145).

## Other genes on the map
  113509144: elongation of very long chain fatty acids protein 4-like [K10249; EC 2.3.1.199]
  128201032: elongation of very long chain fatty acids protein AAEL008004-like isoform X1 [K10250; EC 2.3.1.199]
  113522780: 17beta-estradiol 17-dehydrogenase / 3alpha(17beta)-hydroxysteroid dehydrogenase (NAD+) / 3-oxoacyl-[acyl-carrier protein] reductase alpha subunit [K13370; EC 1.1.1.62, 1.1.1.239]

## Modules complete in this genome
  beta-Oxidation, acyl-CoA synthesis (M00086)
  Fatty acid biosynthesis, initiation (M00082)
  Fatty acid biosynthesis, elongation (M00083)
  Fatty acid elongation in mitochondria (M00085)
  beta-Oxidation (M00087)
